De Novo Triacylglycerol Biosynthesis TG(20:4(8Z,11Z,14Z,17Z)/20:4(8Z,11Z,14Z,17Z)/24:0) (SMP0076874, PW077890)

Organism: Bos taurus
Category: Metabolic

Description
A triglyceride (TG, triacylglycerol, TAG, or triacylglyceride) is an ester derived from glycerol and three fatty acids. Triglycerides are the main constituents of body fat in humans and other animals, as well as vegetable fat. They are also present in the blood to enable the bidirectional transference of adipose fat and blood glucose from the liver, and are a major component of human skin oils (Wikipedia). De novo biosynthesis of triglycerides is also known as the phosphatidic acid pathway, and it is mainly associated with the liver and adipose tissue. All membrane-localized enzymes are coloured dark green in the image. First, dihydroxyacetone phosphate (or glycerone phosphate) from glycolysis is used by the cytosolic enzyme glycerol-3-phosphate dehydrogenase [NAD(+)] to synthesize sn-glycerol 3-phosphate. Second, the mitochondrial outer membrane enzyme glycerol-3-phosphate acyltransferase esterifies an acyl-group to the sn-1 position of sn-glycerol 3-phosphate to form 1-acyl-sn-glycerol 3-phosphate (lysophosphatidic acid or LPA). The next three steps are localized to the endoplasmic reticulum membrane. The enzyme 1-acyl-sn-glycerol-3-phosphate acyltransferase converts LPA into phosphatidic acid (1,2-diacyl-sn-glycerol 3-phosphate) by esterifying an acyl-group to the sn-2 position of the glycerol backbone. Next, magnesium-dependent phosphatidate phosphatase catalyzes the conversion of phosphatidic acid into diacylglycerol. Last, the enzyme diacylglycerol O-acyltransferase synthesizes triacylglycerol from diacylglycerol and a fatty acyl-CoA.

Reactions and transport
1. NADH + Dihydroxyacetone phosphate + Hydrogen Ion => NAD + Glycerol 3-phosphate; catalysed by Glycerol-3-phosphate dehydrogenase [NAD(+)], cytoplasmic (GPD1)
2. Eicosatetraenoyl-CoA + Glycerol 3-phosphate => Coenzyme A + LPA(20:4(8Z,11Z,14Z,17Z)/0:0); catalysed by Dihydroxyacetone phosphate acyltransferase (GNPAT)
3. Transport: LPA(20:4(8Z,11Z,14Z,17Z)/0:0) [Mitochondrial Outer Membrane] => LPA(20:4(8Z,11Z,14Z,17Z)/0:0) [Endoplasmic Reticulum Membrane]
4. LPA(20:4(8Z,11Z,14Z,17Z)/0:0) + Eicosatetraenoyl-CoA => Coenzyme A + PA(20:4(8Z,11Z,14Z,17Z)/20:4(8Z,11Z,14Z,17Z)); catalysed by 1-acyl-sn-glycerol-3-phosphate acyltransferase alpha (AGPAT1)
5. Water + PA(20:4(8Z,11Z,14Z,17Z)/20:4(8Z,11Z,14Z,17Z)) => DG(20:4(8Z,11Z,14Z,17Z)/20:4(8Z,11Z,14Z,17Z)/0:0) + Phosphate; catalysed by Lipin 1 (LPIN1)
6. Tetracosanoyl-CoA + DG(20:4(8Z,11Z,14Z,17Z)/20:4(8Z,11Z,14Z,17Z)/0:0) => Coenzyme A + TG(20:4(8Z,11Z,14Z,17Z)/20:4(8Z,11Z,14Z,17Z)/24:0); catalysed by Diacylglycerol O-acyltransferase 1 (DGAT1)

Linked pathways
Glycolysis via Dihydroxyacetone phosphate

Proteins
Glycerol-3-phosphate dehydrogenase [NAD(+)], cytoplasmic (GPD1, Q5EA88); Dihydroxyacetone phosphate acyltransferase (GNPAT, A4IF87); Lipin 1 (LPIN1, E1BPE8); Diacylglycerol O-acyltransferase 1 (DGAT1, Q8MK44); 1-acyl-sn-glycerol-3-phosphate acyltransferase alpha (AGPAT1, Q95JH2)

Metabolites
Coenzyme A; DG(20:4(8Z,11Z,14Z,17Z)/20:4(8Z,11Z,14Z,17Z)/0:0); Dihydroxyacetone phosphate; Eicosatetraenoyl-CoA; Glycerol 3-phosphate; Hydrogen Ion; LPA(20:4(8Z,11Z,14Z,17Z)/0:0); NAD; NADH; PA(20:4(8Z,11Z,14Z,17Z)/20:4(8Z,11Z,14Z,17Z)); Phosphate; TG(20:4(8Z,11Z,14Z,17Z)/20:4(8Z,11Z,14Z,17Z)/24:0); Tetracosanoyl-CoA; Water

References
PMID 8944226